Lactobacillus jensenii strain SNUV360 (Tjmoutinho/Lactobacillus): Transport
Organism: Lactobacillus jensenii
97 reactions and 61 genes.
The model file names no subsystems; reactions are grouped by the subsystem or pathway that their identifiers have in BiGG, VMH, KEGG or MetaCyc, so a group may be only a fragment of its pathway.

1. hydrogenase (ubiquinone-8: 2 protons), EC 1.18.99.1
   2 H+ [cytosol] + H2 [cytosol] + Ubiquinone-8 [cytosol] → 2 H+ [extracellular] + Ubiquinol-8 [cytosol]
   Genes: 109790__SBML_DOT!SBML_DOT__peg_._525

2. L-methionine R-oxide transport via ABC system
   H2O [cytosol] + ATP [cytosol] + L-methionine R-oxide [extracellular] → ADP [cytosol] + Phosphate [cytosol] + H+ [cytosol] + L-methionine R-oxide [cytosol]
   Genes: 109790__SBML_DOT!SBML_DOT__peg_._847 and 109790__SBML_DOT!SBML_DOT__peg_._849

3. Lead (Pb+2) ABC transporter
   H2O [cytosol] + ATP [cytosol] + Pb [cytosol] → ADP [cytosol] + Phosphate [cytosol] + H+ [cytosol] + Pb [extracellular]
   Genes: 109790__SBML_DOT!SBML_DOT__peg_._702

4. glycine transport in/out via proton symport, EC 2.A.3.1.-
   Glycine [extracellular] + H+ [extracellular] ⇌ Glycine [cytosol] + H+ [cytosol]
   Genes: 109790__SBML_DOT!SBML_DOT__peg_._1470

5. oligopeptide-transporting ATPase, EC 3.6.3.23, 3.A.1.5.-
   H2O [cytosol] + ATP [cytosol] + L-alanylglycine [extracellular] → ADP [cytosol] + Phosphate [cytosol] + H+ [cytosol] + L-alanylglycine [cytosol]
   Genes: 109790__SBML_DOT!SBML_DOT__peg_._761 or 109790__SBML_DOT!SBML_DOT__peg_._763 or 109790__SBML_DOT!SBML_DOT__peg_._760 or (109790__SBML_DOT!SBML_DOT__peg_._764 or 109790__SBML_DOT!SBML_DOT__peg_._765 or 109790__SBML_DOT!SBML_DOT__peg_._766)

6. Dipeptide transport via ABC system (ala-thr), EC 3.A.1.5.-
   H2O [cytosol] + ATP [cytosol] + ala-L-Thr-L [extracellular] → ADP [cytosol] + Phosphate [cytosol] + H+ [cytosol] + ala-L-Thr-L [cytosol]
   Genes: 109790__SBML_DOT!SBML_DOT__peg_._761 or 109790__SBML_DOT!SBML_DOT__peg_._763 or 109790__SBML_DOT!SBML_DOT__peg_._760 or (109790__SBML_DOT!SBML_DOT__peg_._764 or 109790__SBML_DOT!SBML_DOT__peg_._765 or 109790__SBML_DOT!SBML_DOT__peg_._766)

7. phosphate ABC transporter permease protein
   PPi [cytosol] + H+ [cytosol] → PPi [extracellular] + H+ [extracellular]
   Genes: 109790__SBML_DOT!SBML_DOT__peg_._578

8. Dipeptide transport via ABC system (ala-glu), EC 3.A.1.5.-
   H2O [cytosol] + ATP [cytosol] + ala-L-glu-L [extracellular] → ADP [cytosol] + Phosphate [cytosol] + H+ [cytosol] + ala-L-glu-L [cytosol]
   Genes: 109790__SBML_DOT!SBML_DOT__peg_._761 or 109790__SBML_DOT!SBML_DOT__peg_._763 or 109790__SBML_DOT!SBML_DOT__peg_._760 or (109790__SBML_DOT!SBML_DOT__peg_._764 or 109790__SBML_DOT!SBML_DOT__peg_._765 or 109790__SBML_DOT!SBML_DOT__peg_._766)

9. salicin transport via PEP:Pyr PTS
   Phosphoenolpyruvate [cytosol] + Salicin [extracellular] ⇌ Pyruvate [cytosol] + Salicin-6P [cytosol]
   Genes: 109790__SBML_DOT!SBML_DOT__peg_._1586 and 109790__SBML_DOT!SBML_DOT__peg_._1586 and 109790__SBML_DOT!SBML_DOT__peg_._1586 and 109790__SBML_DOT!SBML_DOT__peg_._625

10. D-glucosamine transport via PEP:Pyr PTS
   Phosphoenolpyruvate [cytosol] + GLUM [extracellular] ⇌ Pyruvate [cytosol] + D-Glucosamine phosphate [cytosol]
   Genes: 109790__SBML_DOT!SBML_DOT__peg_._625

11. D-fructose transport via PEP:Pyr PTS
   Phosphoenolpyruvate [cytosol] + D-Fructose [extracellular] ⇌ Pyruvate [cytosol] + D-fructose-1-phosphate [cytosol]
   Genes: 109790__SBML_DOT!SBML_DOT__peg_._1530 and 109790__SBML_DOT!SBML_DOT__peg_._1530 and 109790__SBML_DOT!SBML_DOT__peg_._1530 and 109790__SBML_DOT!SBML_DOT__peg_._625

12. mannitol transport via PEP:Pyr PTS
   Phosphoenolpyruvate [cytosol] + D-Mannitol [extracellular] ⇌ Pyruvate [cytosol] + D-mannitol-1-phosphate [cytosol]
   Genes: 109790__SBML_DOT!SBML_DOT__peg_._625

13. maltose transport via PEP:Pyr PTS
   Phosphoenolpyruvate [cytosol] + Maltose [extracellular] ⇌ Pyruvate [cytosol] + maltose-6-phosphate [cytosol]
   Genes: 109790__SBML_DOT!SBML_DOT__peg_._625

14. sucrose transport via PEP:Pyr PTS
   Phosphoenolpyruvate [cytosol] + Sucrose [extracellular] ⇌ Pyruvate [cytosol] + 6-Phosphosucrose [cytosol]
   Genes: 109790__SBML_DOT!SBML_DOT__peg_._625 and 109790__SBML_DOT!SBML_DOT__peg_._781 and 109790__SBML_DOT!SBML_DOT__peg_._781

15. Galactitol transport via PEP:Pyr PTS
   Phosphoenolpyruvate [cytosol] + Dulcose [extracellular] ⇌ Pyruvate [cytosol] + Galactitol 1-phosphate [cytosol]
   Genes: 109790__SBML_DOT!SBML_DOT__peg_._625

16. N-Acetyl-D-glucosamine transport via PEP:Pyr PTS
   Phosphoenolpyruvate [cytosol] + N-Acetyl-D-glucosamine [extracellular] ⇌ Pyruvate [cytosol] + N-Acetyl-D-glucosamine 6-phosphate [cytosol]
   Genes: 109790__SBML_DOT!SBML_DOT__peg_._625

17. arbutin transport via PEP:Pyr PTS
   Phosphoenolpyruvate [cytosol] + Ursin [extracellular] ⇌ Pyruvate [cytosol] + Arbutin-6P [cytosol]
   Genes: 109790__SBML_DOT!SBML_DOT__peg_._1586 and 109790__SBML_DOT!SBML_DOT__peg_._1586 and 109790__SBML_DOT!SBML_DOT__peg_._1586 and 109790__SBML_DOT!SBML_DOT__peg_._625

18. Lactose transport via PEP:Pyr PTS
   Phosphoenolpyruvate [cytosol] + LACT [extracellular] ⇌ Pyruvate [cytosol] + Lactose-6-phosphate [cytosol]
   Genes: 109790__SBML_DOT!SBML_DOT__peg_._1032 or 109790__SBML_DOT!SBML_DOT__peg_._1034 or 109790__SBML_DOT!SBML_DOT__peg_._1032

19. D-sorbitol transport via PEP:Pyr PTS
   Phosphoenolpyruvate [cytosol] + Sorbitol [extracellular] ⇌ Pyruvate [cytosol] + Sorbitol 6-phosphate [cytosol]
   Genes: 109790__SBML_DOT!SBML_DOT__peg_._625

20. D-mannose transport via PEP:Pyr PTS
   Phosphoenolpyruvate [cytosol] + D-Mannose [extracellular] ⇌ Pyruvate [cytosol] + D-mannose-6-phosphate [cytosol]
   Genes: 109790__SBML_DOT!SBML_DOT__peg_._1472 or (109790__SBML_DOT!SBML_DOT__peg_._1473 and 109790__SBML_DOT!SBML_DOT__peg_._1474 and 109790__SBML_DOT!SBML_DOT__peg_._1474 and 109790__SBML_DOT!SBML_DOT__peg_._625)

21. D-glucose transport via PEP:Pyr PTS
   D-Glucose [extracellular] + Phosphoenolpyruvate [cytosol] ⇌ Pyruvate [cytosol] + D-glucose-6-phosphate [cytosol]
   Genes: 109790__SBML_DOT!SBML_DOT__peg_._625

22. trehalose transport via PEP:Pyr PTS
   Phosphoenolpyruvate [cytosol] + TRHL [extracellular] ⇌ Pyruvate [cytosol] + Trehalose 6-phosphate [cytosol]
   Genes: 109790__SBML_DOT!SBML_DOT__peg_._277 and 109790__SBML_DOT!SBML_DOT__peg_._277 and 109790__SBML_DOT!SBML_DOT__peg_._625

23. cellobiose transport via PEP:Pyr PTS
   Phosphoenolpyruvate [cytosol] + CELB [extracellular] ⇌ Pyruvate [cytosol] + cellobiose 6-phoshate [cytosol]
   Genes: ((109790__SBML_DOT!SBML_DOT__peg_._1031 or 109790__SBML_DOT!SBML_DOT__peg_._1078 or 109790__SBML_DOT!SBML_DOT__peg_._143 or 109790__SBML_DOT!SBML_DOT__peg_._594) and 109790__SBML_DOT!SBML_DOT__peg_._144) or 109790__SBML_DOT!SBML_DOT__peg_._145

24. Cadmium-translocating P-type ATPase, EC 3.6.3.3, 3.6.3.46, 3.A.3.-.-
   H2O [cytosol] + ATP [cytosol] + Cd2+ [cytosol] → ADP [cytosol] + Phosphate [cytosol] + H+ [cytosol] + Cd2+ [extracellular]
   Genes: 109790__SBML_DOT!SBML_DOT__peg_._702

25. ATP phosphohydrolase (glycerol-3-phosphate-importing), EC 3.6.3.20, 7.6.2.j
   H2O [cytosol] + ATP [cytosol] + Glycerol-3-phosphate [extracellular] → ADP [cytosol] + Phosphate [cytosol] + H+ [cytosol] + Glycerol-3-phosphate [cytosol]
   Genes: 109790__SBML_DOT!SBML_DOT__peg_._1493 or 109790__SBML_DOT!SBML_DOT__peg_._1491

26. H2Ot5
   H2O [cytosol] → H2O [extracellular]

27. Na+/glutamate symport
   L-Glutamate [extracellular] + Na+ [extracellular] ⇌ L-Glutamate [cytosol] + Na+ [cytosol]
   Genes: 109790__SBML_DOT!SBML_DOT__peg_._557

28. oligopeptide-transporting ATPase, EC 3.6.3.23, 3.A.1.5.-
   H2O [cytosol] + ATP [cytosol] + Cys-Gly [extracellular] → ADP [cytosol] + Phosphate [cytosol] + H+ [cytosol] + Cys-Gly [cytosol]
   Genes: 109790__SBML_DOT!SBML_DOT__peg_._761 or 109790__SBML_DOT!SBML_DOT__peg_._763 or 109790__SBML_DOT!SBML_DOT__peg_._760 or (109790__SBML_DOT!SBML_DOT__peg_._764 or 109790__SBML_DOT!SBML_DOT__peg_._765 or 109790__SBML_DOT!SBML_DOT__peg_._766)

29. arginine/ornithine antiporter
   L-Arginine [extracellular] + Ornithine [cytosol] ⇌ L-Arginine [cytosol] + Ornithine [extracellular]
   Genes: 109790__SBML_DOT!SBML_DOT__peg_._1073 or 109790__SBML_DOT!SBML_DOT__peg_._1377 or 109790__SBML_DOT!SBML_DOT__peg_._1378 or 109790__SBML_DOT!SBML_DOT__peg_._374

30. oligopeptide-transporting ATPase, EC 3.6.3.23, 3.A.1.5.-
   H2O [cytosol] + ATP [cytosol] + Gly-Met [extracellular] → ADP [cytosol] + Phosphate [cytosol] + H+ [cytosol] + Gly-Met [cytosol]
   Genes: 109790__SBML_DOT!SBML_DOT__peg_._761 or 109790__SBML_DOT!SBML_DOT__peg_._763 or 109790__SBML_DOT!SBML_DOT__peg_._760 or (109790__SBML_DOT!SBML_DOT__peg_._764 or 109790__SBML_DOT!SBML_DOT__peg_._765 or 109790__SBML_DOT!SBML_DOT__peg_._766)

31. phosphate-transporting ATPase, EC 3.6.3.27, 3.A.1.7.-, 7.3.2.1
   H2O [cytosol] + ATP [cytosol] + Phosphate [extracellular] ⇌ ADP [cytosol] + 2 Phosphate [cytosol] + H+ [cytosol]
   Genes: 109790__SBML_DOT!SBML_DOT__peg_._560 and 109790__SBML_DOT!SBML_DOT__peg_._561 and 109790__SBML_DOT!SBML_DOT__peg_._562 and 109790__SBML_DOT!SBML_DOT__peg_._563

32. nonpolar-amino-acid-transporting ATPase, EC 3.6.3.22
   H2O [cytosol] + ATP [cytosol] + L-Methionine [extracellular] → ADP [cytosol] + Phosphate [cytosol] + L-Methionine [cytosol] + H+ [cytosol]
   Genes: 109790__SBML_DOT!SBML_DOT__peg_._847 and 109790__SBML_DOT!SBML_DOT__peg_._849

33. cytochrome oxidase bo3 (ubiquinol-8: 2.5 protons)
   0.5 O2 [cytosol] + 2.5 H+ [cytosol] + Ubiquinol-8 [cytosol] → H2O [cytosol] + 2.5 H+ [extracellular] + Ubiquinone-8 [cytosol]
   Genes: 109790__SBML_DOT!SBML_DOT__peg_._525 and 109790__SBML_DOT!SBML_DOT__peg_._526

34. zinc transport via ABC system, EC 3.A.1.15.-, 7.2.2.s
   H2O [cytosol] + ATP [cytosol] + Zn2+ [extracellular] → ADP [cytosol] + Phosphate [cytosol] + Zn2+ [cytosol] + H+ [cytosol]
   Genes: 109790__SBML_DOT!SBML_DOT__peg_._1528

35. oligopeptide-transporting ATPase, EC 3.6.3.23, 3.A.1.5.-
   H2O [cytosol] + ATP [cytosol] + ala-L-asp-L [extracellular] → ADP [cytosol] + Phosphate [cytosol] + H+ [cytosol] + ala-L-asp-L [cytosol]
   Genes: 109790__SBML_DOT!SBML_DOT__peg_._761 or 109790__SBML_DOT!SBML_DOT__peg_._763 or 109790__SBML_DOT!SBML_DOT__peg_._760 or (109790__SBML_DOT!SBML_DOT__peg_._764 or 109790__SBML_DOT!SBML_DOT__peg_._765 or 109790__SBML_DOT!SBML_DOT__peg_._766)

36. Gly-Phe ABC transporters, EC 3.A.1.5.-
   H2O [cytosol] + ATP [cytosol] + Gly-Phe [extracellular] → ADP [cytosol] + Phosphate [cytosol] + H+ [cytosol] + Gly-Phe [cytosol]
   Genes: 109790__SBML_DOT!SBML_DOT__peg_._761 or 109790__SBML_DOT!SBML_DOT__peg_._763 or 109790__SBML_DOT!SBML_DOT__peg_._760 or (109790__SBML_DOT!SBML_DOT__peg_._764 or 109790__SBML_DOT!SBML_DOT__peg_._765 or 109790__SBML_DOT!SBML_DOT__peg_._766)

37. D-serine transport via proton symport, EC 2.A.3.1.-
   H+ [extracellular] + D-Serine [extracellular] ⇌ H+ [cytosol] + D-Serine [cytosol]
   Genes: 109790__SBML_DOT!SBML_DOT__peg_._1470

38. SERt2, EC 2.A.42.-.-
   L-Serine [extracellular] + H+ [extracellular] ⇌ L-Serine [cytosol] + H+ [cytosol]
   Genes: 109790__SBML_DOT!SBML_DOT__peg_._1470

39. D-methionine transport via ABC system, EC 7.4.2.j
   H2O [cytosol] + ATP [cytosol] + D-Methionine [extracellular] → ADP [cytosol] + Phosphate [cytosol] + H+ [cytosol] + D-Methionine [cytosol]
   Genes: 109790__SBML_DOT!SBML_DOT__peg_._847 and 109790__SBML_DOT!SBML_DOT__peg_._849

40. Gly-Cys ABC transporters, EC 3.A.1.5.-
   H2O [cytosol] + ATP [cytosol] + Gly-Cys [extracellular] → ADP [cytosol] + Phosphate [cytosol] + H+ [cytosol] + Gly-Cys [cytosol]
   Genes: 109790__SBML_DOT!SBML_DOT__peg_._761 or 109790__SBML_DOT!SBML_DOT__peg_._763 or 109790__SBML_DOT!SBML_DOT__peg_._760 or (109790__SBML_DOT!SBML_DOT__peg_._764 or 109790__SBML_DOT!SBML_DOT__peg_._765 or 109790__SBML_DOT!SBML_DOT__peg_._766)

41. Xanthine ion-coupled transport, EC 2.A.40.-.-
   H+ [extracellular] + XAN [extracellular] ⇌ H+ [cytosol] + XAN [cytosol]
   Genes: 109790__SBML_DOT!SBML_DOT__peg_._322

42. oligopeptide-transporting ATPase, EC 3.6.3.23, 3.A.1.5.-
   H2O [cytosol] + ATP [cytosol] + Gly-Gln [extracellular] → ADP [cytosol] + Phosphate [cytosol] + H+ [cytosol] + Gly-Gln [cytosol]
   Genes: 109790__SBML_DOT!SBML_DOT__peg_._761 or 109790__SBML_DOT!SBML_DOT__peg_._763 or 109790__SBML_DOT!SBML_DOT__peg_._760 or (109790__SBML_DOT!SBML_DOT__peg_._764 or 109790__SBML_DOT!SBML_DOT__peg_._765 or 109790__SBML_DOT!SBML_DOT__peg_._766)

43. riboflavin transport in via proton symport
   H+ [extracellular] + Riboflavin [extracellular] ⇌ H+ [cytosol] + Riboflavin [cytosol]
   Genes: 109790__SBML_DOT!SBML_DOT__peg_._1122

44. D-alanine transport via proton symport, EC 2.A.3.1.-
   H+ [extracellular] + D-Alanine [extracellular] ⇌ H+ [cytosol] + D-Alanine [cytosol]
   Genes: 109790__SBML_DOT!SBML_DOT__peg_._1470 or 109790__SBML_DOT!SBML_DOT__peg_._1470

45. Na+/malate symporter
   L-Malate [extracellular] + Na+ [extracellular] ⇌ L-Malate [cytosol] + Na+ [cytosol]
   Genes: 109790__SBML_DOT!SBML_DOT__peg_._1061 or 109790__SBML_DOT!SBML_DOT__peg_._1091

46. Maltose permease MAL31, EC 2.A.56.-.-
   H+ [extracellular] + L-Malate [extracellular] ⇌ H+ [cytosol] + L-Malate [cytosol]
   Genes: 109790__SBML_DOT!SBML_DOT__peg_._1061 or 109790__SBML_DOT!SBML_DOT__peg_._1091

47. monosaccharide-transporting ATPase, EC 3.6.3.17
   H2O [cytosol] + ATP [cytosol] + Thyminose [extracellular] → ADP [cytosol] + Phosphate [cytosol] + H+ [cytosol] + Thyminose [cytosol]
   Genes: 109790__SBML_DOT!SBML_DOT__peg_._1082 and 109790__SBML_DOT!SBML_DOT__peg_._1083 and 109790__SBML_DOT!SBML_DOT__peg_._1084

48. L-lactate reversible transport via proton symport
   H+ [extracellular] + L-Lactate [extracellular] ⇌ H+ [cytosol] + L-Lactate [cytosol]
   Genes: 109790__SBML_DOT!SBML_DOT__peg_._1525

49. Inorganic phosphate transporter, EC 2.A.20.-.-
   Phosphate [cytosol] + H+ [cytosol] → Phosphate [extracellular] + H+ [extracellular]
   Genes: 109790__SBML_DOT!SBML_DOT__peg_._578

50. Gly-Try ABC transporters, EC 3.A.1.5.-
   H2O [cytosol] + ATP [cytosol] + Gly-Tyr [extracellular] → ADP [cytosol] + Phosphate [cytosol] + H+ [cytosol] + Gly-Tyr [cytosol]
   Genes: 109790__SBML_DOT!SBML_DOT__peg_._761 or 109790__SBML_DOT!SBML_DOT__peg_._763 or 109790__SBML_DOT!SBML_DOT__peg_._760 or (109790__SBML_DOT!SBML_DOT__peg_._764 or 109790__SBML_DOT!SBML_DOT__peg_._765 or 109790__SBML_DOT!SBML_DOT__peg_._766)

51. ATP phosphohydrolase (ferric-ion-transporting), EC 3.6.3.30, 7.2.2.e
   H2O [cytosol] + ATP [cytosol] + fe3 [extracellular] → ADP [cytosol] + Phosphate [cytosol] + H+ [cytosol] + fe3 [cytosol]

52. Proton sodium antiport
   H+ [cytosol] + Na+ [extracellular] ⇌ H+ [extracellular] + Na+ [cytosol]
   Genes: (109790__SBML_DOT!SBML_DOT__peg_._200 or 109790__SBML_DOT!SBML_DOT__peg_._934) or (109790__SBML_DOT!SBML_DOT__peg_._200 or 109790__SBML_DOT!SBML_DOT__peg_._934)

53. cobalt transport in/out via permease (no H+)
   Co2+ [cytosol] ⇌ Co2+ [extracellular]
   Genes: 109790__SBML_DOT!SBML_DOT__peg_._1487

54. L-methionine S-oxide transport via ABC system
   H2O [cytosol] + ATP [cytosol] + L-Methionine S-oxide [extracellular] → ADP [cytosol] + Phosphate [cytosol] + H+ [cytosol] + L-Methionine S-oxide [cytosol]
   Genes: 109790__SBML_DOT!SBML_DOT__peg_._847 and 109790__SBML_DOT!SBML_DOT__peg_._849

55. Transport of a-ketoglutarate, extracellular, EC 2.A.1.6.-
   2-Oxoglutarate [extracellular] + H+ [extracellular] ⇌ 2-Oxoglutarate [cytosol] + H+ [cytosol]
   Genes: 109790__SBML_DOT!SBML_DOT__peg_._1061 or 109790__SBML_DOT!SBML_DOT__peg_._1091

56. Mercury (Hg+2) ABC transporter
   H2O [cytosol] + ATP [cytosol] + Hg2+ [cytosol] → ADP [cytosol] + Phosphate [cytosol] + H+ [cytosol] + Hg2+ [extracellular]
   Genes: 109790__SBML_DOT!SBML_DOT__peg_._702

57. oligopeptide-transporting ATPase, EC 3.6.3.23, 3.A.1.5.-
   H2O [cytosol] + ATP [cytosol] + Ala-Leu [extracellular] → ADP [cytosol] + Phosphate [cytosol] + H+ [cytosol] + Ala-Leu [cytosol]
   Genes: 109790__SBML_DOT!SBML_DOT__peg_._761 or 109790__SBML_DOT!SBML_DOT__peg_._763 or 109790__SBML_DOT!SBML_DOT__peg_._760 or (109790__SBML_DOT!SBML_DOT__peg_._764 or 109790__SBML_DOT!SBML_DOT__peg_._765 or 109790__SBML_DOT!SBML_DOT__peg_._766)

58. oligopeptide-transporting ATPase, EC 3.6.3.23
   H2O [cytosol] + ATP [cytosol] + gly-asp-L [extracellular] → ADP [cytosol] + Phosphate [cytosol] + H+ [cytosol] + gly-asp-L [cytosol]
   Genes: 109790__SBML_DOT!SBML_DOT__peg_._761 or 109790__SBML_DOT!SBML_DOT__peg_._763 or 109790__SBML_DOT!SBML_DOT__peg_._760 or (109790__SBML_DOT!SBML_DOT__peg_._764 or 109790__SBML_DOT!SBML_DOT__peg_._765 or 109790__SBML_DOT!SBML_DOT__peg_._766)

59. cytochrome oxidase bd (menaquinol-8: 2 protons)
   0.5 O2 [cytosol] + 2 H+ [cytosol] + Menaquinol 8 [cytosol] → H2O [cytosol] + 2 H+ [extracellular] + Menaquinone 8 [cytosol]
   Genes: 109790__SBML_DOT!SBML_DOT__peg_._525 or 109790__SBML_DOT!SBML_DOT__peg_._526

60. Hypoxanthine ion-coupled transport
   H+ [extracellular] + HYXN [extracellular] ⇌ H+ [cytosol] + HYXN [cytosol]
   Genes: 109790__SBML_DOT!SBML_DOT__peg_._178 or 109790__SBML_DOT!SBML_DOT__peg_._179

61. Dipeptide transport via ABC system (gly-pro-L), EC 3.A.1.5.-
   H2O [cytosol] + ATP [cytosol] + gly-pro-L [extracellular] → ADP [cytosol] + Phosphate [cytosol] + H+ [cytosol] + gly-pro-L [cytosol]
   Genes: 109790__SBML_DOT!SBML_DOT__peg_._761 or 109790__SBML_DOT!SBML_DOT__peg_._763 or 109790__SBML_DOT!SBML_DOT__peg_._760 or (109790__SBML_DOT!SBML_DOT__peg_._764 or 109790__SBML_DOT!SBML_DOT__peg_._765 or 109790__SBML_DOT!SBML_DOT__peg_._766)

62. Gly-Leu ABC transporters, EC 3.A.1.5.-
   H2O [cytosol] + ATP [cytosol] + Gly-Leu [extracellular] → ADP [cytosol] + Phosphate [cytosol] + H+ [cytosol] + Gly-Leu [cytosol]
   Genes: 109790__SBML_DOT!SBML_DOT__peg_._761 or 109790__SBML_DOT!SBML_DOT__peg_._763 or 109790__SBML_DOT!SBML_DOT__peg_._760 or (109790__SBML_DOT!SBML_DOT__peg_._764 or 109790__SBML_DOT!SBML_DOT__peg_._765 or 109790__SBML_DOT!SBML_DOT__peg_._766)

63. ABC-type manganese permease complex, EC 3.6.3.35, 3.A.1.15.-, 7.2.2.c
   H2O [cytosol] + ATP [cytosol] + Mn2+ [extracellular] → ADP [cytosol] + Phosphate [cytosol] + Mn2+ [cytosol] + H+ [cytosol]
   Genes: 109790__SBML_DOT!SBML_DOT__peg_._316

64. O2 transport via diffusion
   O2 [extracellular] ⇌ O2 [cytosol]

65. Dipeptide transport via ABC system (gly-glu)
   H2O [cytosol] + ATP [cytosol] + gly-glu-L [extracellular] → ADP [cytosol] + Phosphate [cytosol] + H+ [cytosol] + gly-glu-L [cytosol]
   Genes: 109790__SBML_DOT!SBML_DOT__peg_._761 or 109790__SBML_DOT!SBML_DOT__peg_._763 or 109790__SBML_DOT!SBML_DOT__peg_._760 or (109790__SBML_DOT!SBML_DOT__peg_._764 or 109790__SBML_DOT!SBML_DOT__peg_._765 or 109790__SBML_DOT!SBML_DOT__peg_._766)

66. oligopeptide-transporting ATPase, EC 3.6.3.23, 3.A.1.5.-
   H2O [cytosol] + ATP [cytosol] + Ala-Gln [extracellular] → ADP [cytosol] + Phosphate [cytosol] + H+ [cytosol] + Ala-Gln [cytosol]
   Genes: 109790__SBML_DOT!SBML_DOT__peg_._761 or 109790__SBML_DOT!SBML_DOT__peg_._763 or 109790__SBML_DOT!SBML_DOT__peg_._760 or (109790__SBML_DOT!SBML_DOT__peg_._764 or 109790__SBML_DOT!SBML_DOT__peg_._765 or 109790__SBML_DOT!SBML_DOT__peg_._766)

67. Uracil permease, EC 2.A.40.-.-
   H+ [extracellular] + Uracil [extracellular] ⇌ H+ [cytosol] + Uracil [cytosol]
   Genes: 109790__SBML_DOT!SBML_DOT__peg_._558

68. ATP phosphohydrolase (polar-amino-acid-importing), EC 3.6.3.21, 7.4.2.1
   H2O [cytosol] + ATP [cytosol] + L-Glutamine [extracellular] → ADP [cytosol] + Phosphate [cytosol] + L-Glutamine [cytosol] + H+ [cytosol]
   Genes: 109790__SBML_DOT!SBML_DOT__peg_._574

69. Dipeptide transport via ABC system (met-ala), EC 3.A.1.5.-
   H2O [cytosol] + ATP [cytosol] + met-L-ala-L [extracellular] → ADP [cytosol] + Phosphate [cytosol] + H+ [cytosol] + met-L-ala-L [cytosol]
   Genes: 109790__SBML_DOT!SBML_DOT__peg_._761 or 109790__SBML_DOT!SBML_DOT__peg_._763 or 109790__SBML_DOT!SBML_DOT__peg_._760 or (109790__SBML_DOT!SBML_DOT__peg_._764 or 109790__SBML_DOT!SBML_DOT__peg_._765 or 109790__SBML_DOT!SBML_DOT__peg_._766)

70. Dipeptide transport via ABC system (gly-asn), EC 3.A.1.5.-
   H2O [cytosol] + ATP [cytosol] + gly-asn-L [extracellular] → ADP [cytosol] + Phosphate [cytosol] + H+ [cytosol] + gly-asn-L [cytosol]
   Genes: 109790__SBML_DOT!SBML_DOT__peg_._761 or 109790__SBML_DOT!SBML_DOT__peg_._763 or 109790__SBML_DOT!SBML_DOT__peg_._760 or (109790__SBML_DOT!SBML_DOT__peg_._764 or 109790__SBML_DOT!SBML_DOT__peg_._765 or 109790__SBML_DOT!SBML_DOT__peg_._766)

71. Potassium uptake, EC 1.A.1.-.-
   K+ [extracellular] ⇌ K+ [cytosol]
   Genes: 109790__SBML_DOT!SBML_DOT__peg_._1394

72. oligopeptide-transporting ATPase, EC 3.6.3.23, 3.A.1.5.-
   H2O [cytosol] + ATP [cytosol] + Ala-His [extracellular] → ADP [cytosol] + Phosphate [cytosol] + H+ [cytosol] + Ala-His [cytosol]
   Genes: 109790__SBML_DOT!SBML_DOT__peg_._761 or 109790__SBML_DOT!SBML_DOT__peg_._763 or 109790__SBML_DOT!SBML_DOT__peg_._760 or (109790__SBML_DOT!SBML_DOT__peg_._764 or 109790__SBML_DOT!SBML_DOT__peg_._765 or 109790__SBML_DOT!SBML_DOT__peg_._766)

73. thiamine transport via ABC system, EC 7.6.2.p
   H2O [cytosol] + ATP [cytosol] + Thiamin [extracellular] → ADP [cytosol] + Phosphate [cytosol] + H+ [cytosol] + Thiamin [cytosol]
   Genes: 109790__SBML_DOT!SBML_DOT__peg_._100 and 109790__SBML_DOT!SBML_DOT__peg_._101

74. CO2 transporter via diffusion
   CO2 [extracellular] ⇌ CO2 [cytosol]

75. Menaquinone transport
   Menaquinone 7 [extracellular] → Menaquinone 7 [cytosol]

76. calcium transport in/out via proton antiporter, EC 2.A.19.-.-
   Ca2+ [extracellular] + H+ [cytosol] → Ca2+ [cytosol] + H+ [extracellular]

77. M-diaminopimelic acid ABC transport, EC 7.4.2.-
   H2O [cytosol] + ATP [cytosol] + meso-2,6-Diaminopimelate [extracellular] → ADP [cytosol] + Phosphate [cytosol] + H+ [cytosol] + meso-2,6-Diaminopimelate [cytosol]

78. CoA transporter
   CoA [extracellular] → CoA [cytosol]

79. spermidine transport via ABC system, EC 3.6.3.31
   H2O [cytosol] + ATP [cytosol] + Spermidine [extracellular] → ADP [cytosol] + Phosphate [cytosol] + H+ [cytosol] + Spermidine [cytosol]

80. folate transport via proton simport
   H+ [extracellular] + Folate [extracellular] → H+ [cytosol] + Folate [cytosol]

81. Octadecanoate transport via proton symport
   H+ [extracellular] + ocdca [extracellular] → H+ [cytosol] + ocdca [cytosol]

82. Branched chain amino acid:H+ symporter (Isoleucine)
   H+ [extracellular] + L-Isoleucine [extracellular] → H+ [cytosol] + L-Isoleucine [cytosol]

83. NMN permease
   Nicotinamide ribonucleotide [extracellular] → Nicotinamide ribonucleotide [cytosol]

84. chlorideion transport out via diffusion
   Cl- [extracellular] → Cl- [cytosol]

85. sulfate transport in via proton symport, EC 2.A.53.-.-
   Sulfate [extracellular] + H+ [extracellular] → Sulfate [cytosol] + H+ [cytosol]

86. L-valine transport in via proton symport
   H+ [extracellular] + L-Valine [extracellular] → H+ [cytosol] + L-Valine [cytosol]

87. Heme transport via ABC system
   H2O [cytosol] + ATP [cytosol] + Heme [extracellular] → ADP [cytosol] + Phosphate [cytosol] + Heme [cytosol] + H+ [cytosol]

88. L-lysine reversible transport via proton symport
   L-Lysine [extracellular] + H+ [extracellular] → L-Lysine [cytosol] + H+ [cytosol]

89. L-tryptophan transport in via proton symport, EC 2.A.3.1.-
   L-Tryptophan [extracellular] + H+ [extracellular] → L-Tryptophan [cytosol] + H+ [cytosol]

90. Pantothenate sodium symporter
   PAN [extracellular] + Na+ [extracellular] → PAN [cytosol] + Na+ [cytosol]

91. NADH dehydrogenase (demethylmenaquinone-8 & 2.8 protons), EC 1.6.5.3
   NAD [cytosol] + 2.8 H+ [extracellular] + 2-Demethylmenaquinol 8 [cytosol] → NADH [cytosol] + 3.8 H+ [cytosol] + 2-Demethylmenaquinone 8 [cytosol]

92. Copper transport via ABC system
   H2O [cytosol] + ATP [cytosol] + Cu2+ [extracellular] → ADP [cytosol] + Phosphate [cytosol] + Cu2+ [cytosol] + H+ [cytosol]
   Genes: 109790__SBML_DOT!SBML_DOT__peg_._702

93. Copper-transporting ATPase, EC 3.6.3.-, 3.6.3.4, 3.A.3.-.-
   H2O [cytosol] + ATP [cytosol] + Cu2+ [cytosol] → ADP [cytosol] + Phosphate [cytosol] + Cu2+ [extracellular] + H+ [cytosol]
   Genes: 109790__SBML_DOT!SBML_DOT__peg_._702

94. Mg2+-importing ATPase, EC 3.6.3.2, 7.2.2.m
   H2O [cytosol] + ATP [cytosol] + Mg [extracellular] → ADP [cytosol] + Phosphate [cytosol] + H+ [cytosol] + Mg [cytosol]

95. magnesium transport in/out via permease (no H+), EC 1.A.35.-.-
   Mg [cytosol] ⇌ Mg [extracellular]
   Genes: 109790__SBML_DOT!SBML_DOT__peg_._1487

96. monosaccharide-transporting ATPase, EC 3.6.3.17
   H2O [cytosol] + ATP [cytosol] + D-Ribose [extracellular] → ADP [cytosol] + Phosphate [cytosol] + H+ [cytosol] + D-Ribose [cytosol]
   Genes: (109790__SBML_DOT!SBML_DOT__peg_._1082 and 109790__SBML_DOT!SBML_DOT__peg_._1083 and 109790__SBML_DOT!SBML_DOT__peg_._1084) or 109790__SBML_DOT!SBML_DOT__peg_._1295

97. D-ribose transport out via ABC system, EC 3.A.1.2.-
   H2O [cytosol] + ATP [cytosol] + D-Ribose [cytosol] → ADP [cytosol] + Phosphate [cytosol] + H+ [cytosol] + D-Ribose [extracellular]
   Genes: 109790__SBML_DOT!SBML_DOT__peg_._1082 and 109790__SBML_DOT!SBML_DOT__peg_._1083 and 109790__SBML_DOT!SBML_DOT__peg_._1084

Genes: 109790__SBML_DOT!SBML_DOT__peg_._525, 109790__SBML_DOT!SBML_DOT__peg_._847, 109790__SBML_DOT!SBML_DOT__peg_._849, 109790__SBML_DOT!SBML_DOT__peg_._702, 109790__SBML_DOT!SBML_DOT__peg_._1470, 109790__SBML_DOT!SBML_DOT__peg_._761, 109790__SBML_DOT!SBML_DOT__peg_._763, 109790__SBML_DOT!SBML_DOT__peg_._760, 109790__SBML_DOT!SBML_DOT__peg_._764, 109790__SBML_DOT!SBML_DOT__peg_._765, 109790__SBML_DOT!SBML_DOT__peg_._766, 109790__SBML_DOT!SBML_DOT__peg_._578, 109790__SBML_DOT!SBML_DOT__peg_._1586, 109790__SBML_DOT!SBML_DOT__peg_._625, 109790__SBML_DOT!SBML_DOT__peg_._1530, 109790__SBML_DOT!SBML_DOT__peg_._1493, 109790__SBML_DOT!SBML_DOT__peg_._1491, 109790__SBML_DOT!SBML_DOT__peg_._557, 109790__SBML_DOT!SBML_DOT__peg_._1073, 109790__SBML_DOT!SBML_DOT__peg_._1377, 109790__SBML_DOT!SBML_DOT__peg_._1378, 109790__SBML_DOT!SBML_DOT__peg_._374, 109790__SBML_DOT!SBML_DOT__peg_._560, 109790__SBML_DOT!SBML_DOT__peg_._561, 109790__SBML_DOT!SBML_DOT__peg_._562, 109790__SBML_DOT!SBML_DOT__peg_._563, 109790__SBML_DOT!SBML_DOT__peg_._526, 109790__SBML_DOT!SBML_DOT__peg_._1528, 109790__SBML_DOT!SBML_DOT__peg_._781, 109790__SBML_DOT!SBML_DOT__peg_._1032, 109790__SBML_DOT!SBML_DOT__peg_._1034, 109790__SBML_DOT!SBML_DOT__peg_._322, 109790__SBML_DOT!SBML_DOT__peg_._1122, 109790__SBML_DOT!SBML_DOT__peg_._1061, 109790__SBML_DOT!SBML_DOT__peg_._1091, 109790__SBML_DOT!SBML_DOT__peg_._1472, 109790__SBML_DOT!SBML_DOT__peg_._1473, 109790__SBML_DOT!SBML_DOT__peg_._1474, 109790__SBML_DOT!SBML_DOT__peg_._1082, 109790__SBML_DOT!SBML_DOT__peg_._1083, 109790__SBML_DOT!SBML_DOT__peg_._1084, 109790__SBML_DOT!SBML_DOT__peg_._1525, 109790__SBML_DOT!SBML_DOT__peg_._200, 109790__SBML_DOT!SBML_DOT__peg_._934, 109790__SBML_DOT!SBML_DOT__peg_._1487, 109790__SBML_DOT!SBML_DOT__peg_._277, 109790__SBML_DOT!SBML_DOT__peg_._1295, 109790__SBML_DOT!SBML_DOT__peg_._178, 109790__SBML_DOT!SBML_DOT__peg_._179, 109790__SBML_DOT!SBML_DOT__peg_._316, 109790__SBML_DOT!SBML_DOT__peg_._558, 109790__SBML_DOT!SBML_DOT__peg_._574, 109790__SBML_DOT!SBML_DOT__peg_._1394, 109790__SBML_DOT!SBML_DOT__peg_._100, 109790__SBML_DOT!SBML_DOT__peg_._101, 109790__SBML_DOT!SBML_DOT__peg_._1031, 109790__SBML_DOT!SBML_DOT__peg_._1078, 109790__SBML_DOT!SBML_DOT__peg_._143, 109790__SBML_DOT!SBML_DOT__peg_._594, 109790__SBML_DOT!SBML_DOT__peg_._144, 109790__SBML_DOT!SBML_DOT__peg_._145